Phenylobacterium-zucineum (paromita98/RECONSTRUCTION-OF-GENOME-SCALE-METABOLIC-MODEL): thiazole component of thiamine diphosphate biosynthesis I
Organism: Phenylobacterium zucineum
4 reactions and 3 genes.

1. 1-Deoxy-D-xylulose-5-phosphate pyruvate-lyase (carboxylating) (rxn03909_c0), EC 2.2.1.7, 4.1.3.37
   Pyruvate + H+ + Glyceraldehyde3-phosphate → CO2 + 1-deoxy-D-xylulose5-phosphate  (cytosol)
   Genes: NC_011144_1_1004549_1006450
   KEGG R05636; MetaNetX MNXR97831

2. thiazole synthase (rxn27289_c0), EC 2.8.1.10
   1-deoxy-D-xylulose5-phosphate + C-terminal Gly-NH-CH(2)-C(O)SH residue + Iminoglycine → 2 H2O + (2R,5Z)-4-methyl-5-[2-(phosphonatooxy)ethylidene]-2,5-dihydro-1,3-thiazole-2-carboxylate + C-terminal Gly-Gly residue  (cytosol)
   Genes: NC_011144_1_2072213_2071437

3. RXN-9787 (rxn25837_c0), EC 2.8.1.7
   L-Cysteine + a [ThiI sulfur-carrier protein]-L-cysteine → L-Alanine + a ThiI persulfide  (cytosol)
   Genes: NC_011144_1_1925467_1924274

4. RXN-9788 (rxn25838_c0), EC 2.8.1.7
   2 Reducedferredoxin + a ThiI persulfide + Adenylated-ThiS-Proteins → AMP + 2 Oxidizedferredoxin + a [ThiI sulfur-carrier protein]-L-cysteine + C-terminal Gly-NH-CH(2)-C(O)SH residue  (cytosol)
   Genes: NC_011144_1_1925467_1924274

Genes: NC_011144_1_1004549_1006450, NC_011144_1_1925467_1924274, NC_011144_1_2072213_2071437